One subsystem of Enterobacter-Hormaechei (paromita98/RECONSTRUCTION-OF-GENOME-SCALE-METABOLIC-MODEL), a genome-scale metabolic model of Enterobacter hormaechei: 5 reactions and 1 gene.

1. N-Acetylneuraminate pyruvate-lyase (N-acetyl-D-mannosamine-forming), EC 4.1.3.3
   Neu5Ac ⇌ Pyruvate + N-Acetyl-D-mannosamine  (cytosol)

2. N-Acetylneuraminate pyruvate-lyase (N-acetyl-D-mannosamine-forming), EC 4.1.3.3
   5-acetamido-3,5-dideoxy-D-glycero-alpha-D-galacto-non-2-ulopyranosonate ⇌ Pyruvate + N-Acetyl-D-mannosamine  (cytosol)

3. N-Acetylneuraminate pyruvate-lyase (N-acetyl-D-mannosamine-forming), EC 4.1.3.3
   5-acetamido-3,5-dideoxy-D-glycero-beta-D-galacto-non-2-ulopyranosonate ⇌ Pyruvate + N-Acetyl-D-mannosamine  (cytosol)

4. N-Acetyl-D-glucosamine 6-phosphate 2-epimerase, EC 5.1.3.9
   N-Acetyl-D-glucosamine 6-phosphate ⇌ N-Acetylmannosamine 6-phosphate  (cytosol)
   Genes: NZ_CP035385_1_3711708_3711049

5. N-Acyl-D-glucosamine 6-phosphate 2-epimerase, EC 5.1.3.9
   N-Acyl-D-mannosamine 6-phosphate ⇌ N-Acyl-D-glucosamine 6-phosphate  (cytosol)
   Genes: NZ_CP035385_1_3711708_3711049

Subsystem: N-acetylneuraminate and N-acetylmannosamine degradation I